One subsystem of universe_grampos (cdanielmachado/carveme), a genome-scale metabolic model of an organism or community that the file does not name: 40 reactions.
The model file names no subsystems; reactions are grouped by the subsystem or pathway that their identifiers have in BiGG, VMH, KEGG or MetaCyc, so a group may be only a fragment of its pathway.

1. 6-phospho-beta-glucosidase, EC 3.2.1.86
   H2O + Salicin 6-phosphate ⇌ 2-(Hydroxymethyl)phenol + D-Glucose 6-phosphate  (cytosol)
   MetaNetX MNXR95104

2. G6PI2_2
   D-Glucose 6-phosphate ⇌ Alpha-D-glucose 6 phosphate  (cytosol)

3. Phosphoglucomutase, EC 5.4.2.2, 5.4.2.5
   D-Glucose 1-phosphate ⇌ Alpha-D-glucose 6 phosphate  (cytosol)
   Rhea 23536, 23537; KEGG R00959; MetaNetX MNXR102528

4. Glucose-6-phosphateisomerase,glycosome
   Alpha-D-glucose 6 phosphate ⇌ D-Fructose 6-phosphate  (cytosol)

5. Fructose 6-phosphate aldolase, EC 4.1.2
   D-Fructose 6-phosphate ⇌ Dihydroxyacetone + Glyceraldehyde 3-phosphate  (cytosol)
   Rhea 28002, 28003; MetaNetX MNXR99075

6. Fructose-bisphosphate aldolase, EC 4.1.2.13
   D-Fructose 1,6-bisphosphate ⇌ Dihydroxyacetone phosphate + Glyceraldehyde 3-phosphate  (cytosol)
   Rhea 14729, 14730; KEGG R01068; MetaNetX MNXR99459

7. Triose-phosphate isomerase, EC 5.3.1.1
   Dihydroxyacetone phosphate ⇌ Glyceraldehyde 3-phosphate  (cytosol)
   Rhea 18585, 18586; KEGG R01015; MetaNetX MNXR104918

8. Glyceraldehyde-3-phosphate dehydrogenase, EC 1.2.1.12, 1.2.1.59
   Glyceraldehyde 3-phosphate + NAD+ + Phosphate ⇌ 3-Phospho-D-glyceroyl phosphate + H+ + NADH  (cytosol)
   Rhea 10300, 10301; KEGG R01061; MetaNetX MNXR100040

9. Glyceraldehyde-3-phosphate dehydrogenase (NAD(P)+) (phosphorylating), EC 1.2.1.13, 1.2.1.59
   3-Phospho-D-glyceroyl phosphate + H+ + NADPH → Glyceraldehyde 3-phosphate + NADP+ + Phosphate  (cytosol)
   Rhea 10296, 10297; KEGG R01063; MetaNetX MNXR100041

10. GD3P2
   Glyceraldehyde 3-phosphate + H2O + NADP+ → 3-Phospho-D-glycerate + 2 H+ + NADPH  (cytosol)

11. Phosphoglycerate kinase, EC 2.7.2.3
   3-Phospho-D-glycerate + ATP ⇌ 3-Phospho-D-glyceroyl phosphate + ADP  (cytosol)
   Rhea 14801, 14802; KEGG R01512; MetaNetX MNXR102538

12. Phosphoglycerate mutase, EC 5.4.2.1, 5.4.2.11, 5.4.2.12
   D-Glycerate 2-phosphate ⇌ 3-Phospho-D-glycerate  (cytosol)
   Rhea 15901, 15902; KEGG R01518; MetaNetX MNXR102547

13. Glucose 6 phosphate isomerase, EC 5.3.1.9
   Beta D glucose 6 phosphate ⇌ D-Fructose 6-phosphate  (cytosol)
   KEGG R03321; MetaNetX MNXR99910

14. Phosphofructokinase, EC 2.7.1.11
   ATP + D-Fructose 6-phosphate → ADP + D-Fructose 1,6-bisphosphate + H+  (cytosol)
   Rhea 16109, 16110; MetaNetX MNXR102507

15. Fructose-bisphosphatase, EC 3.1.3.11
   D-Fructose 1,6-bisphosphate + H2O → D-Fructose 6-phosphate + Phosphate  (cytosol)
   Rhea 11064, 11065; MetaNetX MNXR99465

16. PFK  adp, EC 2.7.1.146
   ADP + D-Fructose 6-phosphate → AMP + D-Fructose 1,6-bisphosphate + H+  (cytosol)
   Rhea 20105, 20106; MetaNetX MNXR102511

17. Phosphofructokinase (ppi-dependent, EC 2.7.1.90
   D-Fructose 1,6-bisphosphate + H+ + Phosphate → D-Fructose 6-phosphate + Diphosphate  (cytosol)
   Rhea 13613, 13614; MetaNetX MNXR102512

18. Glucose-6-phosphate isomerase, EC 5.3.1.9
   D-Glucose 6-phosphate ⇌ D-Fructose 6-phosphate  (cytosol)
   MetaNetX MNXR102535

19. Glucose-6-phosphate phosphatase, EC 3.1.3.58, 3.1.3.9
   D-Glucose 6-phosphate + H2O → D-Glucose + Phosphate  (cytosol)
   Rhea 16689, 16690; KEGG R00303; MetaNetX MNXR99912

20. Aldose 1-epimerase (glucose)
   D-Glucose (glc__bD_c) ⇌ D-Glucose (glc__D_c)  (cytosol)
   MetaNetX MNXR138465

21. GalMr_2
   Alpha D-glucose ⇌ D-Glucose  (cytosol)

22. Hexokinase (D-glucose:ATP), EC 2.7.1.1, 2.7.1.2
   ATP + D-Glucose → ADP + D-Glucose 6-phosphate + H+  (cytosol)
   Rhea 17825, 17826; KEGG R00299; MetaNetX MNXR100612

23. Alcohol dehydrogenase (ethanol, NADP), EC 1.1.1.1, 1.1.1.184, 1.1.1.2, 1.1.1.21, 1.1.1.71
   Ethanol + NADP+ ⇌ Acetaldehyde + H+ + NADPH  (cytosol)
   KEGG R00746; MetaNetX MNXR95726

24. DGLACH
   D-glucono-1,5-lactone + H2O → D-Gluconate + H+  (cytosol)

25. Enolase, EC 4.2.1.11
   D-Glycerate 2-phosphate ⇌ H2O + Phosphoenolpyruvate  (cytosol)
   Rhea 10164, 10165; KEGG R00658; MetaNetX MNXR97932

26. Pyruvate kinase, EC 2.7.1.40
   ADP + H+ + Phosphoenolpyruvate → ATP + Pyruvate  (cytosol)
   Rhea 18157, 18158; KEGG R00200; MetaNetX MNXR103371

27. L-lactate dehydrogenase, EC 1.1.1.27
   L-Lactate + NAD+ ⇌ H+ + NADH + Pyruvate  (cytosol)
   Rhea 23444, 23445; KEGG R00703; MetaNetX MNXR101040

28. Pyruvate dehydrogenase, EC 1.2.1.51, 1.2.4.1, 1.8.1.4, 2.3.1.12
   CoA + NAD+ + Pyruvate → Acetyl-CoA + CO2 + NADH  (cytosol)
   Rhea 28042, 28043; KEGG R00209; MetaNetX MNXR102425

29. Pyruvate-ferredoxin oxidoreductase, EC 1.2.7.1, 1.2.7.11
   CoA + 2 Oxidized ferredoxin + Pyruvate → Acetyl-CoA + CO2 + 2 Reduced ferredoxin + H+  (cytosol)
   KEGG R01196; MetaNetX MNXR103066

30. Phosphoenolpyruvate synthase, EC 2.7.9.2
   ATP + H2O + Pyruvate → AMP + 2 H+ + Phosphoenolpyruvate + Phosphate  (cytosol)
   Rhea 11364, 11365; KEGG R00199; MetaNetX MNXR103140

31. Glucose-1-phosphatase, EC 3.1.3.10
   D-Glucose 1-phosphate + H2O → D-Glucose + Phosphate  (cytosol)
   Rhea 19933, 19934; KEGG R00304; MetaNetX MNXR99844

32. Glucose-1-phosphatase, EC 3.1.3.10
   D-Glucose 1-phosphate + H2O → D-Glucose + Phosphate  (periplasm)
   Rhea 19933, 19934; KEGG R00304; MetaNetX MNXR99844

33. Glycine-cleavage complex, EC 1.8.1.4
   Dihydrolipolprotein H2S2X + NAD+ → H+ + Lipoylprotein S2X + NADH  (cytosol)
   KEGG R03815; MetaNetX MNXR100069

34. Glucose-1-phosphate adenylyltransferase, EC 2.7.7.27
   ATP + D-Glucose 1-phosphate + H+ → ADPglucose + Diphosphate  (cytosol)
   Rhea 12120, 12121; KEGG R00948; MetaNetX MNXR100243

35. Glucokinase/hexokinase (glc-A)
   ATP + Alpha D-glucose → ADP + Alpha-D-glucose 6 phosphate + H+  (cytosol)

36. Glucokinase
   ATP + D-Glucose → ADP + Beta D glucose 6 phosphate + H+  (cytosol)
   MetaNetX MNXR138482

37. OBFOX
   2-Oxobutanoate + CoA + Oxidized ferredoxin → CO2 + Reduced ferredoxin + H+ + Propanoyl-CoA  (cytosol)

38. Phosphoenolpyruvate carboxykinase (GTP), EC 4.1.1.32
   GTP + Oxaloacetate → CO2 + GDP + Phosphoenolpyruvate  (cytosol)
   Rhea 10388, 10389; KEGG R00431; MetaNetX MNXR102487

39. 1,4-alpha-glucan branching enzyme (glycogen -> bglycogen), EC 2.4.1.18
   Glycogen C6H10O5 → Branching glycogen  (cytosol)
   MetaNetX MNXR100155

40. Glycogen debranching enzyme (bglycogen -> glycogen), EC 2.4.1.18
   Branching glycogen → Glycogen C6H10O5  (cytosol)
   MetaNetX MNXR100155

Subsystem: Glycolysis / Gluconeogenesis